O-glycan metabolism in Homo sapiens
Subsystem of genericHuman2 (SysBioChalmers/LiverCellMetabolismSimulation), a genome-scale metabolic model of Homo sapiens. It holds 18 reactions and 33 genes.

1. HMR 7197
   serine → [protein]-L-serine + H2O  (cytosol)

2. HMR_7436, EC 2.4.1.41
   [protein]-L-serine + UDP-N-acetyl-D-galactosamine → Tn-antigen + UDP  (Golgi apparatus)
   Genes: GALNT16 or GALNTL5 or GALNT7 or GALNT18 or GALNT3 or GALNT12 or GALNT8 or GALNT15 or GALNT5 or GALNT6 or GALNT1 or GALNT2 or GALNT13 or GALNT14 or GALNT10 or GALNTL6 or GALNT11 or GALNT9 or GALNT17 or GALNT4 or POC1B-GALNT4

3. HMR_7174, EC 2.4.1.147
   Tn-antigen + UDP-N-acetylglucosamine → core 3 + UDP  (Golgi apparatus)
   Genes: B3GNT6

4. HMR_7175, EC 2.4.1.148
   core 3 + UDP-N-acetylglucosamine → core 4 + UDP  (Golgi apparatus)
   Genes: GCNT3 or B3GNT6

5. Beta-1, 3-Galactosyl-O-Glycosyl-Glycoprotein Beta-1, 6-N-Acetylglucosaminyltransferase, EC 2.4.1.102
   Tn-antigen + UDP-N-acetylglucosamine → G00031 + UDP  (Golgi apparatus)
   Genes: GCNT3 or GCNT4 or GCNT1

6. HMR 7181, EC 2.4.1.-
   G00031 + UDP-galactose → G00032 + UDP  (Golgi apparatus)
   Genes: B4GALT5

7. HMR_7183, EC 2.4.99.3
   CMP-N-acetylneuraminate + Tn-antigen → CMP + sialyl-Tn antigen  (Golgi apparatus)
   Genes: ST6GALNAC1 Closed in the default model.

8. HMR_7438, EC 2.4.1.122
   Tn-antigen + UDP-galactose → T-antigen + UDP  (Golgi apparatus)
   Genes: C1GALT1 or C1GALT1C1

9. HMR_7171, EC 2.4.99.4
   CMP-N-acetylneuraminate + T-antigen → CMP + sialyl-T antigen  (Golgi apparatus)
   Genes: ST3GAL1 or ST3GAL4 or ST3GAL2

10. HMR_7172, EC 2.4.99.3
   CMP-N-acetylneuraminate + sialyl-T antigen → CMP + disialyl-T antigen  (Golgi apparatus)
   Genes: ST6GALNAC1 Closed in the default model.

11. HMR_7440, EC 2.4.1.102
   T-antigen + UDP-N-acetylglucosamine → core 2 + UDP  (Golgi apparatus)
   Genes: GCNT3 or GCNT4 or GCNT1

12. HMR_8255, EC 2.4.1.-
   core 2 + UDP-N-acetylglucosamine → glcnac-alpha-1,4-core 2 + UDP  (Golgi apparatus)
   Genes: A4GNT Closed in the default model.

13. HMR_8254, EC 2.4.1.-
   T-antigen + UDP-N-acetylglucosamine → glcnac-alpha-1,4-core 1 + UDP  (Golgi apparatus)
   Genes: A4GNT Closed in the default model.

14. HMR_8256
   Tn-antigen + UDP-N-acetyl-D-galactosamine → core 5 + UDP  (Golgi apparatus)

15. HMR_8257
   Tn-antigen + UDP-N-acetylglucosamine → core 6 + UDP  (Golgi apparatus)
   Genes: GCNT1

16. HMR_8258
   core 6 + UDP-galactose → F1alpha + UDP  (Golgi apparatus)

17. HMR_8260
   Tn-antigen + UDP-N-acetyl-D-galactosamine → core 7 + UDP  (Golgi apparatus)

18. HMR_8261
   Tn-antigen + UDP-galactose → core 8 + UDP  (Golgi apparatus)